Organism: Bos taurus
Category: Metabolite Pathway / Metabolic
Propagated by homology from SMP0021419

Description:
A triglyceride (TG, triacylglycerol, TAG, or triacylglyceride) is an ester derived from glycerol and three fatty acids. Triglycerides are the main constituents of body fat in humans and other animals, as well as vegetable fat. They are also present in the blood to enable the bidirectional transference of adipose fat and blood glucose from the liver, and are a major component of human skin oils. (Wikipedia) De novo biosynthesis of triglycerides is also known as the phosphatidic acid pathway, and it is mainly associated with the liver and adipose tissue. All membrane-localized enzymes are coloured dark green in the image. First, dihydroxyacetone phosphate (or glycerone phosphate) from glycolysis is used by the cytosolic enzyme glycerol-3-phosphate dehydrogenase [NAD(+)] to synthesize sn-glycerol 3-phosphate. Second, the mitochondrial outer membrane enzyme glycerol-3-phosphate acyltransferase esterifies an acyl-group to the sn-1 position of sn-glycerol 3-phosphate to form 1-acyl-sn-glycerol 3-phosphate (lysophosphatidic acid or LPA). The next three steps are localized to the endoplasmic reticulum membrane. The enzyme 1-acyl-sn-glycerol-3-phosphate acyltransferase converts LPA into phosphatidic acid (1,2-diacyl-sn-glycerol 3-phosphate) by esterifying an acyl-group to the sn-2 position of the glycerol backbone. Next, magnesium-dependent phosphatidate phosphatase catalyzes the conversion of phosphatidic acid into diacylglycerol. Last, the enzyme diacylglycerol O-acyltransferase synthesizes triacylglycerol from diacylglycerol and a fatty acyl-CoA.

Reactions among these elements:
1. Dihydroxyacetone phosphate + NADH => Glycerol 3-phosphate + NAD; catalyst: Glycerol-3-phosphate dehydrogenase [NAD(+)], cytoplasmic (GPD1)
2. Palmitoleyl-CoA + Glycerol 3-phosphate => Coenzyme A + LysoPA(16:1(9Z)/0:0); catalyst: Glycerol-3-phosphate acyltransferase (GNPAT), glycerol-3-phosphate acyltransferase
3. LysoPA(16:1(9Z)/0:0) + Erucoyl-CoA => Coenzyme A + PA(16:1(9Z)/22:1(13Z)); catalyst: 1-Acyl-sn-glycerol-3-phosphate acyltransferase (AGPAT1)
4. PA(16:1(9Z)/22:1(13Z)) + Water => DG(16:1(9Z)/22:1(13Z)/0:0) + Phosphate; catalyst: Phosphatidate phosphatase
5. DG(16:1(9Z)/22:1(13Z)/0:0) + Eicosapentaenoyl-CoA => TG(16:1(9Z)/22:1(13Z)/20:5(5Z,8Z,11Z,14Z,17Z)) + Coenzyme A; catalyst: Diacylglycerol O-acyltransferase

Proteins:
Glycerol-3-phosphate dehydrogenase [NAD(+)], cytoplasmic (GPD1, Q5EA88)

Metabolites:
Coenzyme A; DG(16:1(9Z)/22:1(13Z)/0:0); Dihydroxyacetone phosphate; Eicosapentaenoyl-CoA; Erucoyl-CoA; Glycerol 3-phosphate; Hydrogen Ion; LysoPA(16:1(9Z)/0:0); NAD; NADH; PA(16:1(9Z)/22:1(13Z)); Palmitoleyl-CoA; Phosphate; TG(16:1(9Z)/22:1(13Z)/20:5(5Z,8Z,11Z,14Z,17Z)); Water

References:
PMID 16305752, PMID 16276094, PMID 11860120, PMID 19393038, PMID 11827942, PMID 12077321

Pathway: De Novo Triacylglycerol Biosynthesis TG(16:1(9Z)/22:1(13Z)/20:5(5Z,8Z,11Z,14Z,17Z)) (SMP0154555, PW156224)